One subsystem of SGB_006 (petemeng/metagenomics-best-practices), a genome-scale metabolic model of an organism or community that the file does not name: 10 reactions and 7 genes.

- Homocysteine + 5-Methyltetrahydrofolate -> L-Methionine + Tetrahydrofolate in the cytosol. 5-Methyltetrahydrofolate:L-homocysteine S-methyltransferase (EC 2.1.1.13), encoded by SGB_006__k141_24861_1. KEGG R00946; MetaNetX MNXR101481.
- ATP + Formate + Tetrahydrofolate -> Phosphate + ADP + 10-Formyltetrahydrofolate in the cytosol. Formate:tetrahydrofolate ligase (ADP-forming) (EC 6.3.4.3), encoded by SGB_006__k141_8964_5. KEGG R00943; MetaNetX MNXR99672.
- H2O + 10-Formyltetrahydrofolate -> H+ + Formate + Tetrahydrofolate in the cytosol. 10-Formyltetrahydrofolate amidohydrolase (EC 3.5.1.10), encoded by SGB_006__k141_38720_9. KEGG R00944; MetaNetX MNXR99669.
- H2O + Glycine + 5-10-Methylenetetrahydrofolate <-> L-Serine + Tetrahydrofolate in the cytosol. 5,10-Methylenetetrahydrofolate:glycine hydroxymethyltransferase (EC 2.1.2.1), encoded by SGB_006__k141_50114_1. KEGG R00945; MetaNetX MNXR100142.
- L-Serine + H4MPT -> H2O + Glycine + 5,10-Methylenetetrahydromethanopterin in the cytosol. 5,10-methylenetetrahydromethanopterin:glycine hydroxymethyltransferase (EC 2.1.2.1), encoded by SGB_006__k141_50114_1.
- NAD + Glycine + Tetrahydrofolate -> CO2 + NADH + NH3 + 5-10-Methylenetetrahydrofolate in the cytosol. glycine synthase (EC 1.4.4.2), encoded by SGB_006__k141_47713_2. KEGG R01221; MetaNetX MNXR100330.
- NADP + 5-10-Methylenetetrahydrofolate <-> NADPH + 5-10-Methenyltetrahydrofolate in the cytosol. 5,10-methylenetetrahydrofolate:NADP+ oxidoreductase (EC 1.5.1.5), encoded by SGB_006__k141_954_12. KEGG R01220; MetaNetX MNXR101749.
- H2O + 5-10-Methenyltetrahydrofolate <-> H+ + 10-Formyltetrahydrofolate in the cytosol. 5,10-Methenyltetrahydrofolate 5-hydrolase(decyclizing) (EC 3.5.4.9), encoded by SGB_006__k141_954_12. KEGG R01655; MetaNetX MNXR101748.
- ATP + 5-Formyltetrahydrofolate -> Phosphate + ADP + 5-10-Methenyltetrahydrofolate in the cytosol. 5-Formyltetrahydrofolate cyclo-ligase (ADP-forming) (EC 6.3.3.2), no gene assigned. KEGG R02301; MetaNetX MNXR99668.
- 5-Methyltetrahydropteroyltri-L-glutamate + Selenohomocysteine <-> Tetrahydropteroyltri-L-glutamate + Selenomethionine in the cytosol. 5-methyltetrahydropteroyltri-L-glutamate:L-selenohomocysteine Se-methyltransferase (EC 2.1.1.14), encoded by SGB_006__k141_24861_1 or SGB_006__k141_8476_1.

Genes: SGB_006__k141_8964_5, SGB_006__k141_38720_9, SGB_006__k141_50114_1, SGB_006__k141_24861_1, SGB_006__k141_954_12, SGB_006__k141_47713_2, SGB_006__k141_8476_1

Subsystem: folate transformations I